Metabolic pathways - Benincasa hispida (wax gourd) (part 6 of 13)
KEGG pathway bhj01100
Organism: Benincasa hispida (wax gourd) (Eukaryotes > Plants > Eudicots > Cucumber family)
The steps and any description are KEGG's general ones. This genome's genes are matched to them by orthology.

## Lipoic acid biosynthesis, eukaryotes, octanoyl-ACP => dihydrolipoyl-H (module M00882, complete in this genome)
Step 1: Octanoyl-[acp] <=> [Glycine cleavage system H]-N6-octanoyl-L-lysine. Octanoyl-[acp] + Glycine cleavage system H <=> [Glycine cleavage system H]-N6-octanoyl-L-lysine + Acyl-carrier protein (R12428, EC 2.3.1.181). Catalysed by lipoyl(octanoyl) transferase 2: LIP2 (120071674).
Step 2: [Glycine cleavage system H]-N6-octanoyl-L-lysine <=> Dihydrolipoylprotein. [Glycine cleavage system H]-N6-octanoyl-L-lysine + [Fe-S] cluster scaffold protein carrying a [4Fe-4S]2+ cluster + 2 S-Adenosyl-L-methionine + 2 Reduced [2Fe-2S] ferredoxin + 8 H+ <=> Dihydrolipoylprotein + [Fe-S] cluster scaffold protein + 2 Hydrogen sulfide + 4 Fe2+ + 2 L-Methionine + 2 5'-Deoxyadenosine + 2 Oxidized [2Fe-2S] ferredoxin (R12424, EC 2.8.1.8). Catalysed by lipoyl synthase: 120077850, 120082212.

## Plastoquinone biosynthesis, homogentisate + solanesyl-PP => plastoquinol (module M00933, complete in this genome)
Step 1: Homogentisate + all-trans-Nonaprenyl diphosphate <=> 2-Methyl-6-solanyl-1,4-benzoquinol. Homogentisate + all-trans-Nonaprenyl diphosphate <=> 2-Methyl-6-solanyl-1,4-benzoquinol + Diphosphate + CO2 (R08782, EC 2.5.1.117). Catalysed by homogentisate solanesyltransferase: 120090397, 120091489.
Step 2: 2-Methyl-6-solanyl-1,4-benzoquinol <=> Plastoquinol-9. S-Adenosyl-L-methionine + 2-Methyl-6-solanyl-1,4-benzoquinol <=> S-Adenosyl-L-homocysteine + Plastoquinol-9 (R10709, EC 2.1.1.295). Catalysed by MPBQ/MSBQ methyltransferase: APG1.

## UDP-L-Ara biosynthesis, L-Ala => UDP-L-Ala (module M00998, complete in this genome)
Step 1: L-Arabinose <=> beta-L-Arabinose 1-phosphate. ATP + L-Arabinose <=> ADP + beta-L-Arabinose 1-phosphate (R01754, EC 2.7.1.46). Catalysed by L-arabinokinase: 120085507, 120091363.
Step 2: beta-L-Arabinose 1-phosphate <=> UDP-L-arabinose. UTP + beta-L-Arabinose 1-phosphate <=> Diphosphate + UDP-L-arabinose (R03077, EC 2.7.7.64). Catalysed by UDP-sugar pyrophosphorylase: USP.

## GDP-L-Fuc biosynthesis, GDP-Man => GDP-L-Fuc (module M01016, complete in this genome)
Step 1: GDP-mannose <=> GDP-4-dehydro-6-deoxy-D-mannose. GDP-mannose <=> GDP-4-dehydro-6-deoxy-D-mannose + H2O (R00888, EC 4.2.1.47). Catalysed by GDPmannose 4,6-dehydratase: 120081221.
Step 2: GDP-4-dehydro-6-deoxy-D-mannose <=> GDP-L-fucose. GDP-L-fucose + NADP+ <=> GDP-4-dehydro-6-deoxy-D-mannose + NADPH + H+ (R05692, EC 1.1.1.271). Catalysed by GDP-L-fucose synthase: 120079019.

## GDP-L-Fuc biosynthesis, L-Fuc => GDP-L-Fuc (module M01001, complete in this genome)
Step 1: L-Fucose <=> L-Fucose 1-phosphate. ATP + L-Fucose <=> ADP + L-Fucose 1-phosphate (R03161, EC 2.7.1.52). Catalysed by fucokinase / fucose-1-phosphate guanylyltransferase: FKGP (120083429).
Step 2: L-Fucose 1-phosphate <=> GDP-L-fucose. GTP + L-Fucose 1-phosphate <=> Diphosphate + GDP-L-fucose (R01951, EC 2.7.7.30). Catalysed by fucokinase / fucose-1-phosphate guanylyltransferase: FKGP.

## N-glycan precursor biosynthesis (module M00055, partly present)
Step 1: Dolichyl phosphate <=> N-Acetyl-D-glucosaminyldiphosphodolichol. UDP-N-acetyl-alpha-D-glucosamine + Dolichyl phosphate <=> UMP + N-Acetyl-D-glucosaminyldiphosphodolichol (R05969, EC 2.7.8.15). Catalysed by UDP-N-acetylglucosamine--dolichyl-phosphate N-acetylglucosaminephosphotransferase: 120074654.
Step 2: N-Acetyl-D-glucosaminyldiphosphodolichol <=> N,N'-Chitobiosyldiphosphodolichol. UDP-N-acetyl-D-glucosamine + N-Acetyl-D-glucosaminyldiphosphodolichol <=> UDP + N,N'-Chitobiosyldiphosphodolichol (R05970, EC 2.4.1.141). Catalysed by beta-1,4-N-acetylglucosaminyltransferase: 120071660; beta-1,4-N-acetylglucosaminyltransferase: 120091043.
Step 3: N,N'-Chitobiosyldiphosphodolichol <=> (GlcNAc)2 (Man)1 (PP-Dol)1. Reaction R05972. No gene is listed for this step.
Step 4: (GlcNAc)2 (Man)1 (PP-Dol)1 <=> (GlcNAc)2 (Man)2 (PP-Dol)1. GDP-D-mannose + G00003 <=> GDP + G00004 (R05973, EC 2.4.1.132). Catalysed by alpha-1,3/alpha-1,6-mannosyltransferase: 120084069.
Step 5: (GlcNAc)2 (Man)2 (PP-Dol)1 <=> (GlcNAc)2 (Man)3 (PP-Dol)1. GDP-D-mannose + G00004 <=> GDP + G00005 (R06238, EC 2.4.1.257). Catalysed by alpha-1,3/alpha-1,6-mannosyltransferase: 120084069.
Step 6: (GlcNAc)2 (Man)3 (PP-Dol)1 <=> (GlcNAc)2 (Man)4 (PP-Dol)1. G00005 + GDP-D-mannose <=> G10526 + GDP (R06127, EC 2.4.1.131). Catalysed by alpha-1,2-mannosyltransferase: LEW3 (120082252).
Step 7: (GlcNAc)2 (Man)4 (PP-Dol)1 <=> (GlcNAc)2 (Man)5 (PP-Dol)1. G10526 + GDP-D-mannose <=> G00006 + GDP (R06128, EC 2.4.1.131). Catalysed by alpha-1,2-mannosyltransferase: LEW3.
Step 8: (GlcNAc)2 (Man)5 (PP-Dol)1 <=> (GlcNAc)2 (Man)6 (PP-Dol)1. Dolichyl phosphate D-mannose + G00006 <=> Dolichyl phosphate + G10595 (R06258, EC 2.4.1.258). Catalysed by alpha-1,3-mannosyltransferase: ALG3 (120087178).
Step 9: (GlcNAc)2 (Man)6 (PP-Dol)1 <=> (GlcNAc)2 (Man)7 (PP-Dol)1. Dolichyl phosphate D-mannose + G10595 <=> Dolichyl phosphate + G10596 (R06259, EC 2.4.1.259). Catalysed by alpha-1,2-mannosyltransferase: EBS3 (120084470).
Step 10: (GlcNAc)2 (Man)7 (PP-Dol)1 <=> (GlcNAc)2 (Man)8 (PP-Dol)1. Dolichyl phosphate D-mannose + G10596 <=> Dolichyl phosphate + G10597 (R06260, EC 2.4.1.260). Catalysed by alpha-1,6-mannosyltransferase: ALG12 (120067141).
Step 11: (GlcNAc)2 (Man)8 (PP-Dol)1 <=> (GlcNAc)2 (Man)9 (PP-Dol)1. Dolichyl phosphate D-mannose + G10597 <=> Dolichyl phosphate + G00007 (R06261, EC 2.4.1.261). Catalysed by alpha-1,2-mannosyltransferase: EBS3.
Step 12: From the substrate of step 1: Dolichyl phosphate <=> Dolichyl beta-D-glucosyl phosphate. UDP-glucose + Dolichyl phosphate <=> UDP + Dolichyl beta-D-glucosyl phosphate (R01005, EC 2.4.1.117). Catalysed by dolichyl-phosphate beta-glucosyltransferase: 120079719, 120082082.
Step 13: Dolichyl beta-D-glucosyl phosphate + (GlcNAc)2 (Man)9 (PP-Dol)1 <=> (Glc)1 (GlcNAc)2 (Man)9 (PP-Dol)1. Dolichyl D-glucosyl phosphate + G00007 <=> Dolichyl phosphate + G10598 (R06262, EC 2.4.1.267). Catalysed by alpha-1,3-glucosyltransferase: 120067010.
Step 14: (Glc)1 (GlcNAc)2 (Man)9 (PP-Dol)1 <=> (Glc)2 (GlcNAc)2 (Man)9 (PP-Dol)1. Dolichyl D-glucosyl phosphate + G10598 <=> Dolichyl phosphate + G10599 (R06263, EC 2.4.1.265). Catalysed by alpha-1,3-glucosyltransferase: 120067736.
Step 15: (Glc)2 (GlcNAc)2 (Man)9 (PP-Dol)1 <=> (Glc)3 (GlcNAc)2 (Man)9 (PP-Dol)1. Dolichyl D-glucosyl phosphate + G10599 <=> Dolichyl phosphate + G00008 (R06264, EC 2.4.1.256). Catalysed by alpha-1,2-glucosyltransferase: ALG10 (120069892).

## Citrate cycle (TCA cycle, Krebs cycle) (module M00009, partly present)
Step 1: Acetyl-CoA + Oxaloacetate <=> Citrate. Reaction R00351 (ATCS, 120087617), as in step 1 of module M00010.
Step 2: Citrate <=> Isocitrate. Reaction R01325 (120073411, 120077780), as in step 2 of module M00010. Then: Reaction R01900 (120073411, 120077780), as in step 2 of module M00010. Alternatively: Reaction R01324 (120073411, 120077780), as in step 2 of module M00010.
Step 3: Isocitrate <=> 2-Oxoglutarate. Reaction R01899 (120067122, 120080113), as in step 3 of module M00010. Then: Reaction R00268 (120067122, 120080113), as in step 3 of module M00010. Alternatively: Reaction R00267 (120067122, 120080113), as in step 3 of module M00010. Alternatively: Reaction R00709 (120073457, 120073744, IDH-V, 120089272), as in step 3 of module M00010.
Step 4: 2-Oxoglutarate + Enzyme N6-(lipoyl)lysine => [Dihydrolipoyllysine-residue succinyltransferase] S-succinyldihydrolipoyllysine. 2-Oxoglutarate + Thiamin diphosphate <=> 3-Carboxy-1-hydroxypropyl-ThPP + CO2 (R00621, EC 1.2.4.2). Catalysed by 2-oxoglutarate dehydrogenase E1 component: 120079669, 120081299. Then: 3-Carboxy-1-hydroxypropyl-ThPP + Enzyme N6-(lipoyl)lysine <=> [Dihydrolipoyllysine-residue succinyltransferase] S-succinyldihydrolipoyllysine + Thiamin diphosphate (R03316, EC 1.2.4.2). Catalysed by 2-oxoglutarate dehydrogenase E1 component: 120079669, 120081299. Alternatively: 2-Oxoglutarate + Enzyme N6-(lipoyl)lysine <=> [Dihydrolipoyllysine-residue succinyltransferase] S-succinyldihydrolipoyllysine + CO2 (R01700, EC 1.2.4.2). Catalysed by 2-oxoglutarate dehydrogenase E1 component: 120079669, 120081299.
Step 5: [Dihydrolipoyllysine-residue succinyltransferase] S-succinyldihydrolipoyllysine => Succinyl-CoA + Enzyme N6-(dihydrolipoyl)lysine. Succinyl-CoA + Enzyme N6-(dihydrolipoyl)lysine <=> CoA + [Dihydrolipoyllysine-residue succinyltransferase] S-succinyldihydrolipoyllysine (R02570, EC 2.3.1.61). Catalysed by 2-oxoglutarate dehydrogenase E2 component (dihydrolipoamide succinyltransferase): 120085665.
Step 6: Enzyme N6-(dihydrolipoyl)lysine <=> Enzyme N6-(lipoyl)lysine. Reaction R07618 (120068211, 120068470, 120082158), as in step 4 of module M00036.
Step 7: Succinyl-CoA <=> Succinate. GTP + Succinate + CoA <=> GDP + Orthophosphate + Succinyl-CoA (R00432, EC 6.2.1.4). Catalysed by succinyl-CoA synthetase alpha subunit: 120083637; succinyl-CoA synthetase beta subunit: 120068435. Alternatively: ITP + Succinate + CoA <=> IDP + Orthophosphate + Succinyl-CoA (R00727, EC 6.2.1.4). Catalysed by succinyl-CoA synthetase alpha subunit: 120083637; succinyl-CoA synthetase beta subunit: 120068435.
Step 8: Succinate <=> Fumarate. Quinone + Succinate <=> Hydroquinone + Fumarate (R02164, EC 1.3.5.1). Catalysed by succinate dehydrogenase (ubiquinone) flavoprotein subunit: SDH1-1 (120086493); succinate dehydrogenase (ubiquinone) iron-sulfur subunit: SDH2-3 (120067581), SDH2-2 (120086065).
Step 9: Fumarate <=> (S)-Malate. (S)-Malate <=> Fumarate + H2O (R01082, EC 4.2.1.2). Catalysed by fumarate hydratase, class II: FUM1 (120089679).
Step 10: (S)-Malate <=> Oxaloacetate. Reaction R00342 (120070819, C-NAD-MDH2, MMDH1, 120071589, 120074607, 120077144), as in step 6 of module M00012.

## Cholesterol biosynthesis, FPP => cholesterol (module M00101, partly present)
Step 1: trans,trans-Farnesyl diphosphate <=> Presqualene diphosphate. 2 trans,trans-Farnesyl diphosphate <=> Diphosphate + Presqualene diphosphate (R00702, EC 2.5.1.21). Catalysed by farnesyl-diphosphate farnesyltransferase: 120088762.
Step 2: Presqualene diphosphate <=> Squalene. Presqualene diphosphate + NADPH + H+ <=> Diphosphate + Squalene + NADP+ (R02872, EC 2.5.1.21). Catalysed by farnesyl-diphosphate farnesyltransferase: 120088762.
Step 3: Squalene <=> (S)-2,3-Epoxysqualene. Squalene + Oxygen + [Reduced NADPH---hemoprotein reductase] <=> (S)-2,3-Epoxysqualene + [Oxidized NADPH---hemoprotein reductase] + H2O (R02874, EC 1.14.14.17). Catalysed by squalene monooxygenase: 120076479, 120077762, 120087280.
Step 4: (S)-2,3-Epoxysqualene <=> Lanosterol. Reaction R03199. No gene is listed for this step.
Step 5: Lanosterol <=> 4,4-Dimethyl-5alpha-cholesta-8,14,24-trien-3beta-ol. Lanosterol + 3 [Reduced NADPH---hemoprotein reductase] + 3 Oxygen <=> 4,4-Dimethyl-5alpha-cholesta-8,14,24-trien-3beta-ol + Formate + 3 [Oxidized NADPH---hemoprotein reductase] + 4 H2O (R05640, EC 1.14.14.154). Catalysed by sterol 14alpha-demethylase: CYP51G1.
Step 6: 4,4-Dimethyl-5alpha-cholesta-8,14,24-trien-3beta-ol <=> 14-Demethyllanosterol. 14-Demethyllanosterol + NADP+ <=> 4,4-Dimethyl-5alpha-cholesta-8,14,24-trien-3beta-ol + NADPH + H+ (R05639, EC 1.3.1.70). Catalysed by Delta14-sterol reductase: FK.
Step 7: 14-Demethyllanosterol <=> 4alpha-Methylzymosterol-4-carboxylate. Reaction R07509. No gene is listed for this step.
Step 8: 4alpha-Methylzymosterol-4-carboxylate <=> 3-Keto-4-methylzymosterol. Reaction R07494. No gene is listed for this step.
Step 9: 3-Keto-4-methylzymosterol <=> 4alpha-Methylzymosterol. Reaction R07495. No gene is listed for this step.
Step 10: 4alpha-Methylzymosterol <=> 4alpha-Carboxy-5alpha-cholesta-8,24-dien-3beta-ol. Reaction R12403. No gene is listed for this step.
Step 11: 4alpha-Carboxy-5alpha-cholesta-8,24-dien-3beta-ol <=> Zymosterone. Reaction R12404. No gene is listed for this step.
Step 12: Zymosterone <=> Zymosterol. Reaction R12405. No gene is listed for this step.
Step 13: Zymosterol <=> 5alpha-Cholest-8-en-3beta-ol. Zymosterol + NADPH + H+ <=> 5alpha-Cholest-8-en-3beta-ol + NADP+ (R07498, EC 1.3.1.72). Catalysed by Delta24-sterol reductase: 120070196, DWF1.
Step 14: 5alpha-Cholest-8-en-3beta-ol <=> Lathosterol. Lathosterol <=> 5alpha-Cholest-8-en-3beta-ol (R03353, EC 5.3.3.5). Catalysed by cholestenol Delta-isomerase: HYD1.
Step 15: Lathosterol <=> 7-Dehydrocholesterol. Lathosterol + 2 Ferrocytochrome b5 + Oxygen + 2 H+ <=> 7-Dehydrocholesterol + 2 Ferricytochrome b5 + 2 H2O (R07215, EC 1.14.19.20). Catalysed by Delta7-sterol 5-desaturase: 120082841.
Step 16: 7-Dehydrocholesterol <=> Cholesterol. Cholesterol + NAD+ <=> 7-Dehydrocholesterol + NADH + H+ (R01451, EC 1.3.1.21). Catalysed by 7-dehydrocholesterol reductase: DWF5. Alternatively: Cholesterol + NADP+ <=> 7-Dehydrocholesterol + NADPH + H+ (R01456, EC 1.3.1.21). Catalysed by 7-dehydrocholesterol reductase: DWF5.

## GPI-anchor biosynthesis, core oligosaccharide (module M00065, partly present)
Step 1: 1-Phosphatidyl-D-myo-inositol <=> (GlcNAc)1 (Ino-P)1. UDP-N-acetyl-D-glucosamine + 1-Phosphatidyl-D-myo-inositol <=> UDP + G00143 (R05916, EC 2.4.1.198). Catalysed by phosphatidylinositol N-acetylglucosaminyltransferase subunit A: SETH2 (120071232); phosphatidylinositol N-acetylglucosaminyltransferase subunit H: 120069067; phosphatidylinositol N-acetylglucosaminyltransferase subunit C: SETH1 (120082926); phosphatidylinositol N-acetylglucosaminyltransferase subunit Q: 120073347; phosphatidylinositol N-acetylglucosaminyltransferase subunit P: 120071915; dolichol phosphate-mannose biosynthesis regulatory protein: DPMS2 (120090979).
Step 2: (GlcNAc)1 (Ino-P)1 <=> (GlcN)1 (Ino-P)1. G00143 + H2O <=> G00144 + Acetate (R05917, EC 3.5.1.89). Catalysed by N-acetylglucosaminylphosphatidylinositol deacetylase: 120071635.
Step 3: (GlcN)1 (Ino-P)1 <=> (GlcN)1 (Ino(acyl)-P)1. G00144 + Palmitoyl-CoA <=> G00145 + CoA (R05918, EC 2.3.-.-). Catalysed by glucosaminylphosphatidylinositol acyltransferase: 120090481.
Step 4: (GlcN)1 (Ino(acyl)-P)1 <=> (GlcN)1 (Ino(acyl)-P)1 (Man)1. Dolichyl phosphate D-mannose + G00145 <=> Dolichyl phosphate + G00146 (R05919, EC 2.4.1.-). Catalysed by GPI mannosyltransferase 1 subunit M: PNT1 (120078591); GPI mannosyltransferase 1 subunit X: 120072828.
Step 5: (GlcN)1 (Ino(acyl)-P)1 (Man)1 <=> (GlcN)1 (Ino(acyl)-P)1 (Man)2. G00146 + Dolichyl phosphate D-mannose <=> G13128 + Dolichyl phosphate (R12350, EC 2.4.1.-). Catalysed by GPI mannosyltransferase 2: 120072262.
Step 6: (GlcN)1 (Ino(acyl)-P)1 (Man)2 <=> (GlcN)1 (Ino(acyl)-P)1 (Man)2 (EtN)1 (P)1. Reaction R12351. No gene is listed for this step.
Step 7: (GlcN)1 (Ino(acyl)-P)1 (Man)2 (EtN)1 (P)1 <=> (GlcN)1 (Ino(acyl)-P)1 (Man)3 (EtN)1 (P)1. Dolichyl phosphate D-mannose + G00148 <=> Dolichyl phosphate + G00149 (R05922, EC 2.4.1.-). Catalysed by GPI mannosyltransferase 3: 120075023.
Step 8: (GlcN)1 (Ino(acyl)-P)1 (Man)3 (EtN)1 (P)1 <=> (GlcN)1 (Ino(acyl)-P)1 (Man)3 (EtN)2 (P)2. Phosphatidylethanolamine + G00149 <=> 1,2-Diacyl-sn-glycerol + G13044 (R08107, EC 2.7.-.-). Catalysed by GPI ethanolamine phosphate transferase 2/3 subunit F: 120090501; GPI ethanolamine phosphate transferase 3 subunit O: 120082855.
Step 9: (GlcN)1 (Ino(acyl)-P)1 (Man)3 (EtN)2 (P)2 <=> (GlcN)1 (Ino(acyl)-P)1 (Man)3 (EtN)3 (P)3. Phosphatidylethanolamine + G13044 <=> 1,2-Diacyl-sn-glycerol + G13152 (R12702, EC 2.7.-.-). Catalysed by GPI ethanolamine phosphate transferase 2/3 subunit F: 120090501; ethanolamine phosphate transferase 2 subunit G: 120073101.

## Pimeloyl-ACP biosynthesis, BioC-BioH pathway, malonyl-ACP => pimeloyl-ACP (module M00572, partly present)
Step 1: Malonyl-[acyl-carrier protein] <=> Malonyl-[acp] methyl ester. Reaction R09543. No gene is listed for this step.
Step 2: Malonyl-[acp] methyl ester <=> 3-Ketoglutaryl-[acp] methyl ester. Malonyl-[acp] methyl ester + Malonyl-[acyl-carrier protein] <=> 3-Ketoglutaryl-[acp] methyl ester + CO2 + Acyl-carrier protein (R10115, EC 2.3.1.179). Catalysed by 3-oxoacyl-[acyl-carrier-protein] synthase II: FAB1, KASI, 120088375.
Step 3: 3-Ketoglutaryl-[acp] methyl ester <=> 3-Hydroxyglutaryl-[acp] methyl ester. 3-Ketoglutaryl-[acp] methyl ester + NADPH + H+ <=> 3-Hydroxyglutaryl-[acp] methyl ester + NADP+ (R10116, EC 1.1.1.100). Catalysed by 3-oxoacyl-[acyl-carrier protein] reductase: 120074199, 120074934, 120091405.
Step 4: 3-Hydroxyglutaryl-[acp] methyl ester <=> Enoylglutaryl-[acp] methyl ester. 3-Hydroxyglutaryl-[acp] methyl ester <=> Enoylglutaryl-[acp] methyl ester + H2O (R10117, EC 4.2.1.59). Catalysed by 3-hydroxyacyl-[acyl-carrier-protein] dehydratase: 120092139.
Step 5: Enoylglutaryl-[acp] methyl ester <=> Glutaryl-[acp] methyl ester. Enoylglutaryl-[acp] methyl ester + NADPH + H+ <=> Glutaryl-[acp] methyl ester + NADP+ (R10118, EC 1.3.1.10). Catalysed by enoyl-[acyl-carrier protein] reductase I: 120071562, 120089455.
Step 6: Glutaryl-[acp] methyl ester <=> 3-Ketopimeloyl-[acp] methyl ester. Glutaryl-[acp] methyl ester + Malonyl-[acyl-carrier protein] <=> 3-Ketopimeloyl-[acp] methyl ester + CO2 + Acyl-carrier protein (R10119, EC 2.3.1.179). Catalysed by 3-oxoacyl-[acyl-carrier-protein] synthase II: FAB1, KASI, 120088375.
Step 7: 3-Ketopimeloyl-[acp] methyl ester <=> 3-Hydroxypimeloyl-[acp] methyl ester. 3-Ketopimeloyl-[acp] methyl ester + NADPH + H+ <=> 3-Hydroxypimeloyl-[acp] methyl ester + NADP+ (R10120, EC 1.1.1.100). Catalysed by 3-oxoacyl-[acyl-carrier protein] reductase: 120074199, 120074934, 120091405.
Step 8: 3-Hydroxypimeloyl-[acp] methyl ester <=> Enoylpimeloyl-[acp] methyl ester. 3-Hydroxypimeloyl-[acp] methyl ester <=> Enoylpimeloyl-[acp] methyl ester + H2O (R10121, EC 4.2.1.59). Catalysed by 3-hydroxyacyl-[acyl-carrier-protein] dehydratase: 120092139.
Step 9: Enoylpimeloyl-[acp] methyl ester <=> Pimeloyl-[acyl-carrier protein] methyl ester. Enoylpimeloyl-[acp] methyl ester + NADPH + H+ <=> Pimeloyl-[acyl-carrier protein] methyl ester + NADP+ (R10122, EC 1.3.1.10). Catalysed by enoyl-[acyl-carrier protein] reductase I: 120071562, 120089455.
Step 10: Pimeloyl-[acyl-carrier protein] methyl ester <=> Pimeloyl-[acyl-carrier protein]. Reaction R09725. No gene is listed for this step.

## Heme biosynthesis, bacteria, glutamyl-tRNA => coproporphyrin III => heme (module M00926, partly present)
Step 1: L-Glutamyl-tRNA(Glu) <=> (S)-4-Amino-5-oxopentanoate. Reaction R04109 (120075764, 120077796), as in step 2 of module M00121.
Step 2: (S)-4-Amino-5-oxopentanoate <=> 5-Aminolevulinate. Reaction R02272 (120078033), as in step 3 of module M00121.
Step 3: 5-Aminolevulinate <=> Porphobilinogen. Reaction R00036 (HEMB1), as in step 4 of module M00121.
Step 4: Porphobilinogen <=> Hydroxymethylbilane. Reaction R00084 (HEMC), as in step 5 of module M00121.
Step 5: Hydroxymethylbilane <=> Uroporphyrinogen III. Reaction R03165 (HEMD), as in step 6 of module M00121.
Step 6: Uroporphyrinogen III <=> Coproporphyrinogen III. Reaction R03197 (HEME1, HEME2), as in step 7 of module M00121.
Step 7: Coproporphyrinogen III <=> Coproporphyrin III. Coproporphyrinogen III + 3 Oxygen <=> Coproporphyrin III + 3 Hydrogen peroxide (R04178, EC 1.3.3.15). Catalysed by protoporphyrinogen/coproporphyrinogen III oxidase: 120067889, HEMG2.
Step 8: Coproporphyrin III <=> Fe-coproporphyrin III. Fe-coproporphyrin III + 2 H+ <=> Coproporphyrin III + Fe2+ (R11329, EC 4.99.1.9). Catalysed by protoporphyrin/coproporphyrin ferrochelatase: 120075308, 120088220.
Step 9: Fe-coproporphyrin III <=> Heme. Reaction R11522. No gene is listed for this step.

## KDO2-lipid A biosynthesis, Raetz pathway, LpxL-LpxM type (module M00060, partly present)
Step 1: UDP-N-acetyl-alpha-D-glucosamine <=> UDP-3-O-(3-hydroxytetradecanoyl)-N-acetylglucosamine. (3R)-3-Hydroxytetradecanoyl-[acyl-carrier protein] + UDP-N-acetyl-alpha-D-glucosamine <=> Acyl-carrier protein + UDP-3-O-(3-hydroxytetradecanoyl)-N-acetylglucosamine (R04567, EC 2.3.1.129). Catalysed by UDP-N-acetylglucosamine acyltransferase: LPXA (120070547).
Step 2: UDP-3-O-(3-hydroxytetradecanoyl)-N-acetylglucosamine <=> UDP-3-O-(3-hydroxytetradecanoyl)-D-glucosamine. UDP-3-O-(3-hydroxytetradecanoyl)-N-acetylglucosamine + H2O <=> UDP-3-O-(3-hydroxytetradecanoyl)-D-glucosamine + Acetate (R04587, EC 3.5.1.108). Catalysed by UDP-3-O-[3-hydroxymyristoyl] N-acetylglucosamine deacetylase: 120081346.
Step 3: UDP-3-O-(3-hydroxytetradecanoyl)-D-glucosamine <=> UDP-2,3-bis(3-hydroxytetradecanoyl)glucosamine. UDP-3-O-(3-hydroxytetradecanoyl)-D-glucosamine + (3R)-3-Hydroxytetradecanoyl-[acyl-carrier protein] <=> UDP-2,3-bis(3-hydroxytetradecanoyl)glucosamine + Acyl-carrier protein (R04550, EC 2.3.1.191). Catalysed by UDP-3-O-[3-hydroxymyristoyl] glucosamine N-acyltransferase: 120074079.
Step 4: UDP-2,3-bis(3-hydroxytetradecanoyl)glucosamine <=> Lipid X. Reaction R04549. No gene is listed for this step.
Step 5: UDP-2,3-bis(3-hydroxytetradecanoyl)glucosamine + Lipid X <=> Lipid A disaccharide. UDP-2,3-bis(3-hydroxytetradecanoyl)glucosamine + Lipid X <=> UDP + Lipid A disaccharide (R04606, EC 2.4.1.182). Catalysed by lipid-A-disaccharide synthase: LPXB (120087711).
Step 6: Lipid A disaccharide <=> 2,3,2'3'-Tetrakis(3-hydroxytetradecanoyl)-D-glucosaminyl-1,6-beta-D-glucosamine 1,4'-bisphosphate. ATP + Lipid A disaccharide <=> ADP + 2,3,2'3'-Tetrakis(3-hydroxytetradecanoyl)-D-glucosaminyl-1,6-beta-D-glucosamine 1,4'-bisphosphate (R04657, EC 2.7.1.130). Catalysed by tetraacyldisaccharide 4'-kinase: LPXK (120084611).
Step 7: 2,3,2'3'-Tetrakis(3-hydroxytetradecanoyl)-D-glucosaminyl-1,6-beta-D-glucosamine 1,4'-bisphosphate <=> 3-Deoxy-D-manno-octulosonyl-lipid IV(A). 2,3,2'3'-Tetrakis(3-hydroxytetradecanoyl)-D-glucosaminyl-1,6-beta-D-glucosamine 1,4'-bisphosphate + CMP-3-deoxy-D-manno-octulosonate <=> 3-Deoxy-D-manno-octulosonyl-lipid IV(A) + CMP (R04658, EC 2.4.99.12). Catalysed by 3-deoxy-D-manno-octulosonic-acid transferase: KDTA (120072612).
Step 8: 3-Deoxy-D-manno-octulosonyl-lipid IV(A) <=> KDO2-lipid IVA. 3-Deoxy-D-manno-octulosonyl-lipid IV(A) + CMP-3-deoxy-D-manno-octulosonate <=> KDO2-lipid IVA + CMP (R05074, EC 2.4.99.13). Catalysed by 3-deoxy-D-manno-octulosonic-acid transferase: KDTA.
Step 9: KDO2-lipid IVA <=> Lauroyl-KDO2-lipid IV(A). Reaction R05146. No gene is listed for this step.
Step 10: Lauroyl-KDO2-lipid IV(A) <=> KDO2-lipid A. Reaction R05075. No gene is listed for this step.

## Siroheme biosynthesis, glutamyl-tRNA => siroheme (module M00846, partly present)
Step 1: L-Glutamyl-tRNA(Glu) <=> (S)-4-Amino-5-oxopentanoate. Reaction R04109 (120075764, 120077796), as in step 2 of module M00121.
Step 2: (S)-4-Amino-5-oxopentanoate <=> 5-Aminolevulinate. Reaction R02272 (120078033), as in step 3 of module M00121.
Step 3: 5-Aminolevulinate <=> Porphobilinogen. Reaction R00036 (HEMB1), as in step 4 of module M00121.
Step 4: Porphobilinogen <=> Hydroxymethylbilane. Reaction R00084 (HEMC), as in step 5 of module M00121.
Step 5: Hydroxymethylbilane <=> Uroporphyrinogen III. Reaction R03165 (HEMD), as in step 6 of module M00121.
Step 6: Uroporphyrinogen III <=> Precorrin 2. 2 S-Adenosyl-L-methionine + Uroporphyrinogen III <=> 2 S-Adenosyl-L-homocysteine + Precorrin 2 (R03194, EC 2.1.1.107). Catalysed by uroporphyrin-III C-methyltransferase: UPM1 (120086099).
Step 7: Precorrin 2 <=> Sirohydrochlorin. Reaction R03947. No gene is listed for this step.
Step 8: Sirohydrochlorin <=> Siroheme. Siroheme + 2 H+ <=> Fe2+ + Sirohydrochlorin (R02864, EC 4.99.1.4). Catalysed by sirohydrochlorin ferrochelatase: SIRB (120080322).

## Adenine ribonucleotide degradation, AMP => Urate (module M00958, partly present)
Step 1: AMP <=> IMP. AMP + H2O <=> IMP + Ammonia (R00181, EC 3.5.4.6). Catalysed by AMP deaminase: 120073402.
Step 2: IMP <=> Inosine. IMP + H2O <=> Inosine + Orthophosphate (R01126, EC 3.1.3.5). Catalysed by 5'/3'-nucleotidase: 120068808, 120070167.
Step 3: From the substrate of step 1: AMP <=> Adenosine. AMP + H2O <=> Adenosine + Orthophosphate (R00183, EC 3.1.3.5). Catalysed by 5'/3'-nucleotidase: 120068808, 120070167.
Step 4: Adenosine <=> Inosine. Reaction R01560. No gene is listed for this step.
Step 5: Inosine <=> Hypoxanthine. Reaction R01863. No gene is listed for this step.
Step 6: Hypoxanthine <=> Xanthine. Hypoxanthine + NAD+ + H2O <=> Xanthine + NADH + H+ (R01768, EC 1.17.1.4). Catalysed by xanthine dehydrogenase/oxidase: 120070770. Alternatively: Hypoxanthine + Oxygen + H2O <=> Xanthine + Hydrogen peroxide (R01769, EC 1.17.3.2). Catalysed by xanthine dehydrogenase/oxidase: 120070770.
Step 7: Xanthine <=> Urate. Xanthine + NAD+ + H2O <=> Urate + NADH + H+ (R02103, EC 1.17.1.4). Catalysed by xanthine dehydrogenase/oxidase: 120070770. Alternatively: Xanthine + H2O + Oxygen <=> Urate + Hydrogen peroxide (R02107, EC 1.17.3.2). Catalysed by xanthine dehydrogenase/oxidase: 120070770.

## Ubiquinone biosynthesis, eukaryotes, 4-hydroxybenzoate + polyprenyl-PP => ubiquinone (module M00128, partly present)
Step 1: 4-Hydroxybenzoate + all-trans-Polyprenyl diphosphate <=> 4-Hydroxy-3-polyprenylbenzoate. all-trans-Polyprenyl diphosphate + 4-Hydroxybenzoate <=> 4-Hydroxy-3-polyprenylbenzoate + Diphosphate (R05000, EC 2.5.1.39). Catalysed by 4-hydroxybenzoate polyprenyltransferase: PPT1 (120091997).
Step 2: 4-Hydroxy-3-polyprenylbenzoate <=> 3,4-Dihydroxy-5-polyprenylbenzoate. 4-Hydroxy-3-polyprenylbenzoate + 2 Reduced [2Fe-2S] ferredoxin + Oxygen + 2 H+ <=> 3,4-Dihydroxy-5-polyprenylbenzoate + 2 Oxidized [2Fe-2S] ferredoxin + H2O (R08770, EC 1.14.15.45). Catalysed by 4-hydroxy-3-polyprenylbenzoate 5-hydroxylase / 2-methoxy-6-polyprenylphenol 4-hydroxylase: 120083310.
Step 3: 3,4-Dihydroxy-5-polyprenylbenzoate <=> 3-Methoxy-4-hydroxy-5-polyprenylbenzoate. 3,4-Dihydroxy-5-polyprenylbenzoate + S-Adenosyl-L-methionine <=> 3-Methoxy-4-hydroxy-5-polyprenylbenzoate + S-Adenosyl-L-homocysteine (R08771, EC 2.1.1.114). Catalysed by polyprenyldihydroxybenzoate methyltransferase / 3-demethylubiquinol 3-O-methyltransferase: COQ3 (120088766).
Step 4: 3-Methoxy-4-hydroxy-5-polyprenylbenzoate <=> 2-Polyprenyl-6-methoxyphenol. 3-Methoxy-4-hydroxy-5-polyprenylbenzoate <=> 2-Polyprenyl-6-methoxyphenol + CO2 (R08772, EC 4.1.1.130). Catalysed by 4-hydroxy-3-methoxy-5-polyprenylbenzoate decarboxylase: 120076822.
Step 5: 2-Polyprenyl-6-methoxyphenol <=> 2-Methoxy-6-all-trans-polyprenyl-1,4-benzoquinol. 2-Polyprenyl-6-methoxyphenol + 2 Reduced [2Fe-2S] ferredoxin + Oxygen + 2 H+ <=> 2-Methoxy-6-all-trans-polyprenyl-1,4-benzoquinol + 2 Oxidized [2Fe-2S] ferredoxin + H2O (R13426, EC 1.14.15.46). Catalysed by 4-hydroxy-3-polyprenylbenzoate 5-hydroxylase / 2-methoxy-6-polyprenylphenol 4-hydroxylase: 120083310.
Step 6: 2-Methoxy-6-all-trans-polyprenyl-1,4-benzoquinol <=> 5-Methoxy-2-methyl-3-(all-trans-polyprenyl)benzene-1,4-diol. S-Adenosyl-L-methionine + 2-Methoxy-6-all-trans-polyprenyl-1,4-benzoquinol <=> S-Adenosyl-L-homocysteine + 5-Methoxy-2-methyl-3-(all-trans-polyprenyl)benzene-1,4-diol (R09737, EC 2.1.1.201). Catalysed by 2-methoxy-6-polyprenyl-1,4-benzoquinol methylase: 120083175.
Step 7: 5-Methoxy-2-methyl-3-(all-trans-polyprenyl)benzene-1,4-diol => 2-Polyprenyl-3-methyl-6-methoxy-1,4-benzoquinone. Reaction R13456. No gene is listed for this step.
Step 8: 2-Polyprenyl-3-methyl-6-methoxy-1,4-benzoquinone <=> 2-Polyprenyl-3-methyl-5-hydroxy-6-methoxy-1,4-benzoquinone. Reaction R13408. No gene is listed for this step.
Step 9: 2-Polyprenyl-3-methyl-5-hydroxy-6-methoxy-1,4-benzoquinone <=> Ubiquinone. 2-Polyprenyl-3-methyl-5-hydroxy-6-methoxy-1,4-benzoquinone + S-Adenosyl-L-methionine <=> Ubiquinone + S-Adenosyl-L-homocysteine (R08781, EC 2.1.1.64). Catalysed by polyprenyldihydroxybenzoate methyltransferase / 3-demethylubiquinol 3-O-methyltransferase: COQ3.

## Malonate semialdehyde pathway, propanoyl-CoA => acetyl-CoA (module M00013, partly present)
Step 1: Propanoyl-CoA <=> Propenoyl-CoA. Propanoyl-CoA + Oxygen <=> Propenoyl-CoA + Hydrogen peroxide (R12356, EC 1.3.3.6). Catalysed by acyl-CoA oxidase: 120067915, 120068912, 120089524, ACX2, ACX4, 120092948.
Step 2: Propenoyl-CoA <=> 3-Hydroxypropionyl-CoA. 3-Hydroxypropionyl-CoA <=> Propenoyl-CoA + H2O (R03045, EC 4.2.1.17). Catalysed by enoyl-CoA hydratase: ECHIA.
Step 3: 3-Hydroxypropionyl-CoA <=> 3-Hydroxypropanoate. 3-Hydroxypropanoate + CoA <=> 3-Hydroxypropionyl-CoA + H2O (R03158, EC 3.1.2.4). Catalysed by 3-hydroxyisobutyryl-CoA hydrolase: 120071441, 120080280, 120084880, 120084983, 120085386.
Step 4: 3-Hydroxypropanoate <=> 3-Oxopropanoate. 3-Hydroxypropanoate + NAD+ <=> 3-Oxopropanoate + NADH + H+ (R01608, EC 1.1.1.59). Catalysed by 3-hydroxyisobutyrate/3-hydroxypropionate dehydrogenase: 120083003.
Step 5: 3-Oxopropanoate <=> Acetyl-CoA. 3-Oxopropanoate + CoA + NAD+ <=> Acetyl-CoA + CO2 + NADH + H+ (R00705, EC 1.2.1.18, 1.2.1.27). Catalysed by malonate-semialdehyde dehydrogenase (acetylating) / methylmalonate-semialdehyde dehydrogenase: 120072618, 120078218. Alternatively: 3-Oxopropanoate + CoA + NADP+ <=> Acetyl-CoA + CO2 + NADPH + H+ (R00706, EC 1.2.1.18). Catalysed by malonate-semialdehyde dehydrogenase (acetylating) / methylmalonate-semialdehyde dehydrogenase: 120072618, 120078218.

## Purine degradation, xanthine => urea (module M00546, partly present)
Step 1: Xanthine <=> Urate. Reaction R02103 (120070770), as in step 7 of module M00958. Alternatively: Reaction R02107 (120070770), as in step 7 of module M00958.
Step 2: Urate <=> 5-Hydroxyisourate. Urate + Oxygen + H2O <=> 5-Hydroxyisourate + Hydrogen peroxide (R02106, EC 1.7.3.3). Catalysed by urate oxidase: 120081363.
